. (ModelSEED/MicrobiomeNotebooks): Terpenoid backbone biosynthesis
Organism: Hungatella hathewayi DSM 13479
13 reactions and 8 genes.
The model file names no subsystems; reactions are grouped by the subsystem or pathway that their identifiers have in BiGG, VMH, KEGG or MetaCyc, so a group may be only a fragment of its pathway.

reaction | equation | compartment | EC | gene rule | PMID
rxn04996_c0: dimethyallyl diphosphate:NADP+ oxidoreductase | NADPH + H+ + 1-Hydroxy-2-methyl-2-butenyl 4-diphosphate => H2O + NADP + DMAPP | cytosol | 1.17.1.2 | AJJCMD_20170 | -
rxn00830_c0: Isopentenyl-diphosphate delta3-delta2-isomerase | Isopentenyldiphosphate <=> DMAPP | cytosol | 5.3.3.2 | AJJCMD_06590 | -
rxn01213_c0: Dimethylallyl-diphosphate:isopentenyl-diphosphate | Isopentenyldiphosphate + DMAPP => PPi + H+ + Geranyldiphosphate | cytosol | 2.5.1.1 | - | -
rxn01466_c0: Geranyl-diphosphate:isopentenyl-diphosphate geranyltrans-transferase | Isopentenyldiphosphate + Geranyldiphosphate => PPi + H+ + Farnesyldiphosphate | cytosol | 2.5.1.10 | AJJCMD_23250 | -
rxn16108_c0: (2E,6E)-farnesyl-diphosphate:isopentenyl-diphosphate farnesyltranstransferase (adding 4 isopentenyl units) | 4 Isopentenyldiphosphate + Farnesyldiphosphate => 4 PPi + 4 H+ + all-trans-Heptaprenyl diphosphate | cytosol | 2.5.1.30 | AJJCMD_15530 | -
rxn01486_c0: trans,trans-Farnesyl-diphosphate:isopentenyl-diphosphate farnesyltranstransferase | Isopentenyldiphosphate + Farnesyldiphosphate => PPi + H+ + Geranylgeranyl diphosphate | cytosol | 2.5.1.29 | - | -
rxn03958_c0: 1-Deoxy-D-xylulose-5-phosphate isomeroreductase | NADP + 2-C-methyl-D-erythritol4-phosphate <=> NADPH + H+ + 1-deoxy-D-xylulose5-phosphate | cytosol | 1.1.1.267 | AJJCMD_13755 | -
rxn08352_c0: 1-hydroxy-2-methyl-2-(E)-butenyl 4-diphosphate reductase (dmpp) | NADH + H+ + 1-Hydroxy-2-methyl-2-butenyl 4-diphosphate => H2O + NAD + DMAPP | cytosol | 1.17.1.2 | AJJCMD_20170 or AJJCMD_20170 | -
rxn08756_c0: isopentenyl-diphosphate:NAD+ oxidoreductase | NADH + H+ + 1-Hydroxy-2-methyl-2-butenyl 4-diphosphate => H2O + NAD + Isopentenyldiphosphate | cytosol | 1.17.1.2 | AJJCMD_20170 | -
rxn03907_c0: CTP: 2-C-Methyl-D-erythritol 4-phosphate cytidylyltransferase | CTP + 2-C-methyl-D-erythritol4-phosphate => PPi + 4--cytidine5-diphospho-2-C-methyl-D-erythritol | cytosol | 2.7.7.60 | AJJCMD_04470 | -
rxn03908_c0: ATP:4-(Cytidine 5'-diphospho)-2-C-methyl-D-erythritol 2-phosphotransferase | ATP + 4--cytidine5-diphospho-2-C-methyl-D-erythritol => ADP + H+ + 2-phospho-4--cytidine5-diphospho-2-C-methyl-D-erythritol | cytosol | 2.7.1.148 | AJJCMD_27100 | -
rxn03910_c0: 2-Phospho-4-(cytidine 5'-diphospho)-2-C-methyl-D-erythritol CMP-lyase (cyclizing) | 2-phospho-4--cytidine5-diphospho-2-C-methyl-D-erythritol <=> CMP + 2-C-methyl-D-erythritol2-4-cyclodiphosphate | cytosol | 4.6.1.12 | AJJCMD_11130 | -
rxn04113_c0: isopentenyl-diphosphate:NAD(P)+ oxidoreductase | NADPH + H+ + 1-Hydroxy-2-methyl-2-butenyl 4-diphosphate => H2O + NADP + Isopentenyldiphosphate | cytosol | 1.17.1.2 | AJJCMD_20170 or AJJCMD_20170 | -